A KEGG organism pathway
Organism: Burkholderia sp. JP2-270 (Prokaryotes > Bacteria > Betaproteobacteria > Burkholderia)
Projected from a reference pathway through KEGG orthologs, so not all of it need apply to this organism.

[Reaction sequence 1 (genes listed for only part of it)]
1) Phenylacetic acid => Phenylacetyl-CoA. ATP + Phenylacetic acid + CoA <=> AMP + Diphosphate + Phenylacetyl-CoA (R02539, EC 6.2.1.30). Catalysed by phenylacetate-CoA ligase: paaF (DM992_32060), paaF (DM992_01365).
2) Phenylacetyl-CoA => 2-(1,2-Epoxy-1,2-dihydrophenyl)acetyl-CoA. Phenylacetyl-CoA + Oxygen + NADPH + H+ <=> 2-(1,2-Epoxy-1,2-dihydrophenyl)acetyl-CoA + H2O + NADP+ (R09838, EC 1.14.13.149). Catalysed by ring-1,2-phenylacetyl-CoA epoxidase subunit PaaA: DM992_02525; ring-1,2-phenylacetyl-CoA epoxidase subunit PaaB: DM992_02530; ring-1,2-phenylacetyl-CoA epoxidase subunit PaaC: paaI (DM992_02535); ring-1,2-phenylacetyl-CoA epoxidase subunit PaaD: paaJ (DM992_02540); ring-1,2-phenylacetyl-CoA epoxidase subunit PaaE: paaK (DM992_02545).
3) 2-(1,2-Epoxy-1,2-dihydrophenyl)acetyl-CoA <=> 2-Oxepin-2(3H)-ylideneacetyl-CoA (R09837, EC 5.3.3.18). Catalysed by 2-(1,2-epoxy-1,2-dihydrophenyl)acetyl-CoA isomerase: DM992_01355.
4) 2-Oxepin-2(3H)-ylideneacetyl-CoA => 3-Oxo-5,6-dehydrosuberyl-CoA semialdehyde. Reaction R09836. No gene is listed for this step.
5) 3-Oxo-5,6-dehydrosuberyl-CoA semialdehyde => 3-Oxo-5,6-dehydrosuberyl-CoA. Reaction R09820. No gene is listed for this step.
6) 3-Oxo-5,6-dehydrosuberyl-CoA => 5-Carboxy-2-pentenoyl-CoA. 3-Oxo-5,6-dehydrosuberyl-CoA + CoA <=> 5-Carboxy-2-pentenoyl-CoA + Acetyl-CoA (R09839, EC 2.3.1.223). Catalysed by 2-(1,2-epoxy-1,2-dihydrophenyl)acetyl-CoA isomerase: DM992_01355.
7) 5-Carboxy-2-pentenoyl-CoA => (3S)-3-Hydroxyadipyl-CoA. 5-Carboxy-2-pentenoyl-CoA + H2O <=> (3S)-3-Hydroxyadipyl-CoA (R06942, EC 4.2.1.17). Catalysed by enoyl-CoA hydratase: DM992_01340.
8) (3S)-3-Hydroxyadipyl-CoA => 3-Oxoadipyl-CoA. (3S)-3-Hydroxyadipyl-CoA + NAD+ <=> 3-Oxoadipyl-CoA + NADH + H+ (R06941, EC 1.1.1.157). Catalysed by 3-hydroxybutyryl-CoA dehydrogenase: DM992_28815, DM992_32055, DM992_36800.
9) 3-Oxoadipyl-CoA => Succinyl-CoA. Reaction R00829. No gene is listed for this step.

[Further reactions]
- trans-Cinnamate => cis-3-(3-Carboxyethenyl)-3,5-cyclohexadiene-1,2-diol. trans-Cinnamate + Oxygen + NADH + H+ <=> cis-3-(3-Carboxyethenyl)-3,5-cyclohexadiene-1,2-diol + NAD+ (R06783, EC 1.14.12.19). Catalysed by 3-phenylpropionate/trans-cinnamate dioxygenase ferredoxin reductase component: DM992_06570, DM992_31225; 3-phenylpropionate/trans-cinnamate dioxygenase ferredoxin component: DM992_06565, DM992_31165.
- trans-3-Hydroxycinnamate => trans-2,3-Dihydroxycinnamate. trans-3-Hydroxycinnamate + Oxygen + NADH + H+ <=> trans-2,3-Dihydroxycinnamate + H2O + NAD+ (R06787, EC 1.14.13.127). Catalysed by 3-(3-hydroxy-phenyl)propionate hydroxylase: DM992_17515, DM992_34320.
- 3-(3-Hydroxyphenyl)propanoic acid => 3-(2,3-Dihydroxyphenyl)propanoate. 3-(3-Hydroxyphenyl)propanoic acid + Oxygen + NADH + H+ <=> 3-(2,3-Dihydroxyphenyl)propanoate + H2O + NAD+ (R06786, EC 1.14.13.127). Catalysed by 3-(3-hydroxy-phenyl)propionate hydroxylase: DM992_17515, DM992_34320.
- Phenylpropanoate => cis-3-(Carboxy-ethyl)-3,5-cyclo-hexadiene-1,2-diol. Phenylpropanoate + Oxygen + NADH + H+ <=> cis-3-(Carboxy-ethyl)-3,5-cyclo-hexadiene-1,2-diol + NAD+ (R06782, EC 1.14.12.19). Catalysed by 3-phenylpropionate/trans-cinnamate dioxygenase ferredoxin reductase component: DM992_06570, DM992_31225; 3-phenylpropionate/trans-cinnamate dioxygenase ferredoxin component: DM992_06565, DM992_31165.
- Phenylacetyl-CoA => Phenylacetic acid. Phenylacetyl-CoA + H2O <=> Phenylacetic acid + CoA (R09840, EC 3.1.2.-). Catalysed by acyl-CoA thioesterase: paaD (DM992_01360).
- Phenyllactate <=> Phenylpyruvate. Phenyllactate + NAD+ <=> Phenylpyruvate + NADH + H+ (R01370, EC 1.1.1.237). Catalysed by hydroxycarboxylate dehydrogenase B: DM992_22225.
- Phenylpyruvate <=> L-Phenylalanine. L-Phenylalanine + 2-Oxoglutarate <=> Phenylpyruvate + L-Glutamate (R00694, EC 2.6.1.57, 2.6.1.9). Catalysed by histidinol-phosphate aminotransferase: DM992_05855, DM992_01990, DM992_34520; aromatic-amino-acid transaminase: DM992_09040, DM992_09405, DM992_18505.
- D-Phenylalanine => Phenylpyruvate. D-Phenylalanine + H2O + Quinone <=> Phenylpyruvate + Ammonia + Hydroquinone (R01374, EC 1.4.5.1). Catalysed by D-amino-acid dehydrogenase: DM992_16290, DM992_02090, DM992_37125.
- Phenylpyruvate => 2-Hydroxyphenylacetate. Phenylpyruvate + Oxygen <=> 2-Hydroxyphenylacetate + CO2 (R01372, EC 1.13.11.27). Catalysed by 4-hydroxyphenylpyruvate dioxygenase: DM992_18290, hppD (DM992_02570).
- Phenylacetaldehyde <=> Phenylacetic acid. Phenylacetaldehyde + NAD+ + H2O <=> Phenylacetic acid + NADH + H+ (R02536, EC 1.2.1.39). Catalysed by phenylacetaldehyde dehydrogenase: DM992_21365, DM992_22955, DM992_27835, DM992_35380, DM992_34280.
- D-Phenylalanine <=> Phenylpyruvate. D-Phenylalanine + 2-Oxoglutarate <=> Phenylpyruvate + D-Glutamate (R01582, EC 2.6.1.21). Catalysed by D-alanine transaminase: DM992_05390.
- 2-Phenylacetamide => Phenylacetic acid. 2-Phenylacetamide + H2O <=> Phenylacetic acid + Ammonia (R02540, EC 3.5.1.4). Catalysed by amidase: DM992_05435, DM992_20720, DM992_28260, DM992_28740, DM992_31285, DM992_02900.
- L-Phenylalanine => N-Acetyl-L-phenylalanine. Acetyl-CoA + L-Phenylalanine <=> CoA + N-Acetyl-L-phenylalanine (R00693, EC 2.3.1.53). Catalysed by L-phenylalanine/L-methionine N-acetyltransferase: DM992_25230.
- L-Phenylalanine => 2-Phenylacetamide. L-Phenylalanine + Oxygen <=> 2-Phenylacetamide + CO2 (R00698, EC 1.11.1.21). Catalysed by catalase-peroxidase: katG (DM992_00365).
- L-Phenylalanine => L-Tyrosine. Tetrahydrobiopterin + L-Phenylalanine + Oxygen <=> Dihydrobiopterin + L-Tyrosine + H2O (R01795, EC 1.14.16.1). Catalysed by phenylalanine-4-hydroxylase: DM992_03525.
- Phenyllactate <=> Phenylpyruvate. Phenyllactate + NADP+ <=> Phenylpyruvate + NADPH + H+ (R01371, EC 1.1.1.237). Catalysed by hydroxycarboxylate dehydrogenase B: DM992_22225.

[Compounds on the reference map, across all species]
Pyruvate; Acetyl-CoA; Succinate; L-Phenylalanine; L-Tyrosine; Acetaldehyde; Succinyl-CoA; Fumarate; Phenylpyruvate; trans-Cinnamate; Benzoyl-CoA; Phenylacetyl-CoA; 2-Hydroxy-2,4-pentadienoate; Phenylacetaldehyde; 4-Hydroxyphenylacetate; 3-(2-Hydroxyphenyl)propanoate; trans-2-Hydroxycinnamate; alpha-Oxo-benzeneacetic acid; 3-Oxoadipyl-CoA; D-Phenylalanine; 2-Phenylacetamide; 2-Hydroxy-3-phenylpropenoate; N-Acetyl-L-phenylalanine; 4-Hydroxy-2-oxopentanoate; 3-(2,3-Dihydroxyphenyl)propanoate; Phenylacetylglutamine; 2-Hydroxy-6-oxonona-2,4-diene-1,9-dioate; Phenethylamine; 3-Hydroxyphenylacetate; Phenylacetylglycine; Phenyllactate; Phenylpropanoate; 2-Hydroxyphenylacetate; Phenylethyl alcohol; 2,6-Dihydroxyphenylacetate; Phenylacetic acid; 3-(3-Hydroxyphenyl)propanoic acid; cis-3-(Carboxy-ethyl)-3,5-cyclo-hexadiene-1,2-diol; trans-3-Hydroxycinnamate; cis-3-(3-Carboxyethenyl)-3,5-cyclohexadiene-1,2-diol; trans-2,3-Dihydroxycinnamate; 2-Hydroxy-6-ketononatrienedioate; 5-Carboxy-2-pentenoyl-CoA; (3S)-3-Hydroxyadipyl-CoA; Phenylglyoxylyl-CoA; 3-Oxo-5,6-dehydrosuberyl-CoA; 3-Oxo-5,6-dehydrosuberyl-CoA semialdehyde; 2-Oxepin-2(3H)-ylideneacetyl-CoA; 2-(1,2-Epoxy-1,2-dihydrophenyl)acetyl-CoA

Name of this pathway: Phenylalanine metabolism - Burkholderia sp. JP2-270
KEGG pathway burk00360
Class: Metabolism > Amino acid metabolism

[Related pathways]
- Glycolysis / Gluconeogenesis; Citrate cycle (TCA cycle); Tyrosine metabolism; Benzoate degradation; Phenylalanine, tyrosine and tryptophan biosynthesis; Styrene degradation
